Nucleotide salvage pathway in Staphylococcus aureus M1142
Subsystem of AGORA2 Staphylococcus aureus M1142, a genome-scale metabolic model of Staphylococcus aureus M1142, version 2.01. It holds 4 reactions and 4 genes.

reaction | equation | compartment | EC | gene rule | PMID
ADPT: Adenine Phosphoribosyltransferase | Adenine + 5-Phospho-alpha-D-ribose 1-diphosphate => AMP + Diphosphate | cytosol | 2.4.2.7, 2.4.2.8 | WW9_RS09330 | -
GUAPRT: Guanine Phosphoribosyltransferase | Guanine + 5-Phospho-alpha-D-ribose 1-diphosphate => GMP + Diphosphate | cytosol | 2.4.2.22, 2.4.2.7, 2.4.2.8 | WW9_RS17015 | -
HXPRT: Hypoxanthine Phosphoribosyltransferase (Hypoxanthine) | Hypoxanthine + 5-Phospho-alpha-D-ribose 1-diphosphate => IMP + Diphosphate | cytosol | 2.4.2.8 | WW9_RS17015 | -
UPPRT: uracil phosphoribosyltransferase | 5-Phospho-alpha-D-ribose 1-diphosphate + uracil => Diphosphate + UMP | cytosol | 2.4.2.9 | WW9_RS07190 and (WW9_RS07190 or WW9_RS11720) | -